A KEGG organism pathway
Organism: Acinetobacter nosocomialis (Prokaryotes > Bacteria > other Gammaproteobacteria > Acinetobacter)
Projected from a reference pathway through KEGG orthologs, so not all of it need apply to this organism.

## Reaction sequence 1
1. ADP => dADP. dADP + Thioredoxin disulfide + H2O <=> Thioredoxin + ADP (R02017, EC 1.17.4.1). Catalysed by ribonucleoside-diphosphate reductase alpha chain: RR32_14480; ribonucleoside-diphosphate reductase beta chain: RR32_14550.
2. dADP <=> dATP. ATP + dADP <=> ADP + dATP (R01137, EC 2.7.4.6). Catalysed by nucleoside-diphosphate kinase: RR32_15555.
3. New starting compound: GDP => dGDP. dGDP + Thioredoxin disulfide + H2O <=> GDP + Thioredoxin (R02019, EC 1.17.4.1). Catalysed by ribonucleoside-diphosphate reductase alpha chain: RR32_14480; ribonucleoside-diphosphate reductase beta chain: RR32_14550.
4. dGDP <=> dGTP. ATP + dGDP <=> ADP + dGTP (R01857, EC 2.7.4.6). Catalysed by nucleoside-diphosphate kinase: RR32_15555.
5. New starting compound: CDP => dCDP. dCDP + Thioredoxin disulfide + H2O <=> Thioredoxin + CDP (R02024, EC 1.17.4.1). Catalysed by ribonucleoside-diphosphate reductase alpha chain: RR32_14480; ribonucleoside-diphosphate reductase beta chain: RR32_14550.
6. dCDP <=> dCTP. ATP + dCDP <=> ADP + dCTP (R02326, EC 2.7.4.6). Catalysed by nucleoside-diphosphate kinase: RR32_15555.
7. New starting compound: UDP <=> dUDP. dUDP + Thioredoxin disulfide + H2O <=> Thioredoxin + UDP (R02018, EC 1.17.4.1). Catalysed by ribonucleoside-diphosphate reductase alpha chain: RR32_14480; ribonucleoside-diphosphate reductase beta chain: RR32_14550.
8. dUDP <=> dUTP. ATP + dUDP <=> ADP + dUTP (R02331, EC 2.7.4.6). Catalysed by nucleoside-diphosphate kinase: RR32_15555.

## Reaction sequence 2
1. UDP <=> dUDP. Reaction R02018 (RR32_14480, RR32_14550), as in step 7 of reaction sequence 1.
2. dUDP <=> dUTP. Reaction R02331 (RR32_15555), as in step 8 of reaction sequence 1.
3. dUTP => dUMP. dUTP + H2O <=> dUMP + Diphosphate (R02100, EC 3.6.1.23). Catalysed by dUTP diphosphatase: RR32_13780.
4. dUMP => dTMP. dUMP + 5,10-Methylenetetrahydrofolate <=> Dihydrofolate + dTMP (R02101, EC 2.1.1.45). Catalysed by thymidylate synthase: RR32_15750.
5. dTMP => dTDP. ATP + dTMP <=> ADP + dTDP (R02094, EC 2.7.4.9). Catalysed by dTMP kinase: RR32_04985.
6. dTDP <=> dTTP. ATP + dTDP <=> ADP + dTTP (R02093, EC 2.7.4.6). Catalysed by nucleoside-diphosphate kinase: RR32_15555.

## Reaction sequence 3
1. IMP => Xanthosine 5'-phosphate. IMP + NAD+ + H2O <=> Xanthosine 5'-phosphate + NADH + H+ (R01130, EC 1.1.1.205). Catalysed by IMP dehydrogenase: RR32_00815.
2. Xanthosine 5'-phosphate => GMP. ATP + Xanthosine 5'-phosphate + Ammonia <=> AMP + Diphosphate + GMP (R01230, EC 6.3.5.2). Catalysed by GMP synthase (glutamine-hydrolysing): RR32_07315, RR32_11870, guaA (RR32_17360). Alternatively: ATP + Xanthosine 5'-phosphate + L-Glutamine + H2O <=> AMP + Diphosphate + GMP + L-Glutamate (R01231, EC 6.3.5.2). Catalysed by GMP synthase (glutamine-hydrolysing): RR32_07315, RR32_11870, guaA.
3. GMP <=> GDP. ATP + GMP <=> ADP + GDP (R00332, EC 2.7.4.8). Catalysed by guanylate kinase: RR32_01720.
4. GDP <=> GTP. ATP + GDP <=> ADP + GTP (R00330, EC 2.7.4.6). Catalysed by nucleoside-diphosphate kinase: RR32_15555.

## Reaction sequence 4
1. UMP <=> UDP. ATP + UMP <=> ADP + UDP (R00158, EC 2.7.4.22). Catalysed by uridylate kinase: RR32_07940.
2. UDP <=> UTP. ATP + UDP <=> ADP + UTP (R00156, EC 2.7.4.6). Catalysed by nucleoside-diphosphate kinase: RR32_15555.
3. UTP => CTP. ATP + UTP + Ammonia <=> ADP + Orthophosphate + CTP (R00571, EC 6.3.4.2). Catalysed by CTP synthase: pyrG (RR32_08360). Alternatively: ATP + UTP + L-Glutamine + H2O <=> ADP + Orthophosphate + CTP + L-Glutamate (R00573, EC 6.3.4.2). Catalysed by CTP synthase: pyrG.
4. CTP <=> CDP. ATP + CDP <=> ADP + CTP (R00570, EC 2.7.4.6). Catalysed by nucleoside-diphosphate kinase: RR32_15555.

## Reaction sequence 5 (genes listed for only part of it)
1. AMP => IMP. Reaction R00181. No gene is listed for this step.
2. IMP => Inosine. IMP + H2O <=> Inosine + Orthophosphate (R01126, EC 3.1.3.5, 3.1.3.-). Catalysed by 5'-nucleotidase: RR32_09130; 5'/3'-nucleotidase: RR32_05465; GMP/IMP 5'-nucleotidase: RR32_08015.
3. From the substrate of step 1: AMP => Adenosine. AMP + H2O <=> Adenosine + Orthophosphate (R00183, EC 3.1.3.5). Catalysed by 5'-nucleotidase: RR32_09130; 5'/3'-nucleotidase: RR32_05465.
4. Adenosine => Inosine. Adenosine + H2O <=> Inosine + Ammonia (R01560, EC 3.5.4.4). Catalysed by adenosine deaminase: RR32_14735; purine-nucleoside/S-methyl-5'-thioadenosine phosphorylase / adenosine deaminase: RR32_13990.
5. Inosine <=> Hypoxanthine. Inosine + Orthophosphate <=> Hypoxanthine + alpha-D-Ribose 1-phosphate (R01863, EC 2.4.2.1). Catalysed by purine-nucleoside/S-methyl-5'-thioadenosine phosphorylase / adenosine deaminase: RR32_13990; purine/pyrimidine-nucleoside phosphorylase: RR32_11890, RR32_16460.
6. Hypoxanthine => Xanthine. Hypoxanthine + NAD+ + H2O <=> Xanthine + NADH + H+ (R01768, EC 1.17.1.4). Catalysed by xanthine dehydrogenase small subunit: RR32_05600; xanthine dehydrogenase large subunit: RR32_05605.
7. Xanthine => Urate. Xanthine + NAD+ + H2O <=> Urate + NADH + H+ (R02103, EC 1.17.1.4). Catalysed by xanthine dehydrogenase small subunit: RR32_05600; xanthine dehydrogenase large subunit: RR32_05605.

## Reaction sequence 6
1. IMP => N6-(1,2-Dicarboxyethyl)-AMP. GTP + IMP + L-Aspartate <=> GDP + Orthophosphate + N6-(1,2-Dicarboxyethyl)-AMP (R01135, EC 6.3.4.4). Catalysed by adenylosuccinate synthase: RR32_12430.
2. N6-(1,2-Dicarboxyethyl)-AMP => AMP. N6-(1,2-Dicarboxyethyl)-AMP <=> Fumarate + AMP (R01083, EC 4.3.2.2). Catalysed by adenylosuccinate lyase: RR32_05425.
3. AMP <=> ADP. ATP + AMP <=> 2 ADP (R00127, EC 2.7.4.3). Catalysed by adenylate kinase: RR32_13040.
4. ADP <=> ATP. ATP + NDP <=> ADP + Nucleoside triphosphate (R00331, EC 2.7.4.6). Catalysed by nucleoside-diphosphate kinase: RR32_15555.

## Reaction sequence 7
1. GMP => Guanosine. GMP + H2O <=> Guanosine + Orthophosphate (R01227, EC 3.1.3.5, 3.1.3.-). Catalysed by 5'-nucleotidase: RR32_09130; 5'/3'-nucleotidase: RR32_05465; GMP/IMP 5'-nucleotidase: RR32_08015.
2. Guanosine <=> Guanine. Guanosine + Orthophosphate <=> Guanine + alpha-D-Ribose 1-phosphate (R02147, EC 2.4.2.1). Catalysed by purine-nucleoside/S-methyl-5'-thioadenosine phosphorylase / adenosine deaminase: RR32_13990; purine/pyrimidine-nucleoside phosphorylase: RR32_11890, RR32_16460.
3. Guanine => Xanthine. Guanine + H2O <=> Xanthine + Ammonia (R01676, EC 3.5.4.3). Catalysed by guanine deaminase: RR32_11490, RR32_18100.
4. Xanthine => Urate. Reaction R02103 (RR32_05600, RR32_05605), as in step 7 of reaction sequence 5.

## Further reactions
  Adenine => Hypoxanthine. Adenine + H2O <=> Hypoxanthine + Ammonia (R01244, EC 3.5.4.2). Catalysed by adenine deaminase: RR32_12475.
  Hypoxanthine => IMP. IMP + Diphosphate <=> Hypoxanthine + 5-Phospho-alpha-D-ribose 1-diphosphate (R01132, EC 2.4.2.8). Catalysed by hypoxanthine phosphoribosyltransferase: RR32_18110.
  dGTP => Deoxyguanosine. dGTP + H2O <=> Deoxyguanosine + Triphosphate (R01856, EC 3.1.5.1). Catalysed by dGTPase: RR32_04855.
  dGMP => Deoxyguanosine. dGMP + H2O <=> Deoxyguanosine + Orthophosphate (R01968, EC 3.1.3.5). Catalysed by 5'-nucleotidase: RR32_09130; 5'/3'-nucleotidase: RR32_05465.
  Guanine => GMP. GMP + Diphosphate <=> Guanine + 5-Phospho-alpha-D-ribose 1-diphosphate (R01229, EC 2.4.2.22, 2.4.2.8). Catalysed by hypoxanthine phosphoribosyltransferase: RR32_18110; xanthine phosphoribosyltransferase: RR32_02440.
  dGMP <=> dGDP. ATP + dGMP <=> ADP + dGDP (R02090, EC 2.7.4.8). Catalysed by guanylate kinase: RR32_01720.
  Uracil => UMP. UMP + Diphosphate <=> Uracil + 5-Phospho-alpha-D-ribose 1-diphosphate (R00966, EC 2.4.2.9). Catalysed by uracil phosphoribosyltransferase: upp (RR32_14385).
  UMP => Uridine. UMP + H2O <=> Uridine + Orthophosphate (R00963, EC 3.1.3.5). Catalysed by 5'-nucleotidase: RR32_09130; 5'/3'-nucleotidase: RR32_05465.
  Uridine <=> Uracil. Uridine + Orthophosphate <=> Uracil + alpha-D-Ribose 1-phosphate (R01876, EC 2.4.2.2). Catalysed by purine/pyrimidine-nucleoside phosphorylase: RR32_11890, RR32_16460.
  CMP => Cytidine. CMP + H2O <=> Cytidine + Orthophosphate (R00511, EC 3.1.3.5). Catalysed by 5'-nucleotidase: RR32_09130; 5'/3'-nucleotidase: RR32_05465.
  CMP <=> CDP. ATP + CMP <=> ADP + CDP (R00512, EC 2.7.4.25). Catalysed by CMP/dCMP kinase: RR32_10030.
  Cytidine <=> Cytosine. Cytidine + Orthophosphate <=> Cytosine + alpha-D-Ribose 1-phosphate (R02296, EC 2.4.2.2). Catalysed by purine/pyrimidine-nucleoside phosphorylase: RR32_11890, RR32_16460.
  dUMP => dUDP. ATP + dUMP <=> ADP + dUDP (R02098, EC 2.7.4.9). Catalysed by dTMP kinase: RR32_04985.
  dUMP => Deoxyuridine. dUMP + H2O <=> Deoxyuridine + Orthophosphate (R02102, EC 3.1.3.5). Catalysed by 5'-nucleotidase: RR32_09130; 5'/3'-nucleotidase: RR32_05465.
  dCMP => Deoxycytidine. dCMP + H2O <=> Deoxycytidine + Orthophosphate (R01664, EC 3.1.3.5). Catalysed by 5'-nucleotidase: RR32_09130; 5'/3'-nucleotidase: RR32_05465.
  dCMP <=> dCDP. ATP + dCMP <=> ADP + dCDP (R01665, EC 2.7.4.25). Catalysed by CMP/dCMP kinase: RR32_10030.
  dCTP => dUTP. dCTP + H2O <=> dUTP + Ammonia (R02325, EC 3.5.4.13). Catalysed by dCTP deaminase: dcd (RR32_14270).
  dTMP => Thymidine. dTMP + H2O <=> Thymidine + Orthophosphate (R01569, EC 3.1.3.5). Catalysed by 5'-nucleotidase: RR32_09130; 5'/3'-nucleotidase: RR32_05465.
  Thymidine <=> Thymine. Thymidine + Orthophosphate <=> Thymine + 2-Deoxy-D-ribose 1-phosphate (R01570, EC 2.4.2.2). Catalysed by purine/pyrimidine-nucleoside phosphorylase: RR32_11890, RR32_16460.
  dTTP => dTMP. dTTP + H2O <=> dTMP + Diphosphate (R11323, EC 3.6.1.9, 3.6.1.-). Catalysed by nucleoside triphosphate diphosphatase: RR32_15155; nucleoside triphosphate pyrophosphatase: RR32_03500.
  Adenosine <=> Adenine. Adenosine + Orthophosphate <=> Adenine + alpha-D-Ribose 1-phosphate (R01561, EC 2.4.2.1). Catalysed by purine-nucleoside/S-methyl-5'-thioadenosine phosphorylase / adenosine deaminase: RR32_13990; purine/pyrimidine-nucleoside phosphorylase: RR32_11890, RR32_16460.
  Xanthine => Xanthosine 5'-phosphate. Xanthosine 5'-phosphate + Diphosphate <=> Xanthine + 5-Phospho-alpha-D-ribose 1-diphosphate (R02142, EC 2.4.2.22, 2.4.2.8). Catalysed by hypoxanthine phosphoribosyltransferase: RR32_18110; xanthine phosphoribosyltransferase: RR32_02440.
  Xanthosine 5'-phosphate => Xanthosine. Xanthosine 5'-phosphate + H2O <=> Xanthosine + Orthophosphate (R02719, EC 3.1.3.5). Catalysed by 5'-nucleotidase: RR32_09130; 5'/3'-nucleotidase: RR32_05465.
  Xanthosine <=> Xanthine. Xanthosine + Orthophosphate <=> Xanthine + alpha-D-Ribose 1-phosphate (R02297, EC 2.4.2.1). Catalysed by purine/pyrimidine-nucleoside phosphorylase: RR32_11890, RR32_16460.
  ATP => AMP. ATP + H2O <=> AMP + Diphosphate (R00087, EC 3.6.1.9). Catalysed by nucleoside triphosphate diphosphatase: RR32_15155.
  GTP => GMP. GTP + H2O <=> GMP + Diphosphate (R00426, EC 3.6.1.9). Catalysed by nucleoside triphosphate diphosphatase: RR32_15155.
  UTP => UMP. UTP + H2O <=> UMP + Diphosphate (R00662, EC 3.6.1.9, 3.6.1.-). Catalysed by nucleoside triphosphate diphosphatase: RR32_15155; nucleoside triphosphate pyrophosphatase: RR32_03500.
  CTP => CMP. CTP + H2O <=> CMP + Diphosphate (R00515, EC 3.6.1.9, 3.6.1.-). Catalysed by nucleoside triphosphate diphosphatase: RR32_15155; nucleoside triphosphate pyrophosphatase: RR32_03500.
  XTP => Xanthosine 5'-phosphate. XTP + H2O <=> Xanthosine 5'-phosphate + Diphosphate (R02720, EC 3.6.1.66). Catalysed by XTP/dITP diphosphohydrolase: RR32_15695.
  dIDP <=> dITP. ATP + dIDP <=> ADP + dITP (R03530, EC 2.7.4.6). Catalysed by nucleoside-diphosphate kinase: RR32_15555.
  dITP => 2'-Deoxyinosine 5'-phosphate. dITP + H2O <=> 2'-Deoxyinosine 5'-phosphate + Diphosphate (R03531, EC 3.6.1.66). Catalysed by XTP/dITP diphosphohydrolase: RR32_15695.
  2'-Deoxyinosine 5'-phosphate => Deoxyinosine. 2'-Deoxyinosine 5'-phosphate + H2O <=> Deoxyinosine + Orthophosphate (R12958, EC 3.1.3.5). Catalysed by 5'-nucleotidase: RR32_09130; 5'/3'-nucleotidase: RR32_05465.
  IDP <=> ITP. ATP + IDP <=> ADP + ITP (R00722, EC 2.7.4.6). Catalysed by nucleoside-diphosphate kinase: RR32_15555.
  dAMP <=> dADP. ATP + dAMP <=> ADP + dADP (R01547, EC 2.7.4.3). Catalysed by adenylate kinase: RR32_13040.
  dAMP => Deoxyadenosine. dAMP + H2O <=> Deoxyadenosine + Orthophosphate (R02088, EC 3.1.3.5). Catalysed by 5'-nucleotidase: RR32_09130; 5'/3'-nucleotidase: RR32_05465.
  Deoxyadenosine => Deoxyinosine. Deoxyadenosine + H2O <=> Deoxyinosine + Ammonia (R02556, EC 3.5.4.4). Catalysed by adenosine deaminase: RR32_14735.

Name of this pathway: Nucleotide metabolism - Acinetobacter nosocomialis
KEGG pathway ano01232
Class: Pathway map

## Modules complete in this genome
  Adenine ribonucleotide biosynthesis, IMP => ADP,ATP (M00049)
  Guanine ribonucleotide biosynthesis, IMP => GDP,GTP (M00050)
  Pyrimidine ribonucleotide biosynthesis, UMP => UDP/UTP,CDP/CTP (M00052)
  Deoxyribonucleotide biosynthesis, ADP/GDP/CDP/UDP => dATP/dGTP/dCTP/dUTP (M00053)
  Pyrimidine deoxyribonucleotide biosynthesis, UDP => dTTP (M00938)
  Guanine ribonucleotide degradation, GMP => Urate (M00959)
  Adenine ribonucleotide degradation, AMP => Urate (M00958)
